SRR9219963.asm1 (Gibbons-Lab/2021_microbiome_course_data): Vitamins and Cofactor Biosynthesis
Organism: an organism or community that the file does not name
5 reactions and 2 genes.
The model file names no subsystems; reactions are grouped by the subsystem or pathway that their identifiers have in BiGG, VMH, KEGG or MetaCyc, so a group may be only a fragment of its pathway.

1. Adenosylcobinamide-phosphate synthase, EC 6.3.1.10
   Adenosyl-cobyric acid + D-1-Aminopropan-2-ol O-phosphate + ATP -> Adenosyl cobinamide phosphate + ADP + H+ + Phosphate  (cytosol)

2. Hydroxymethylpyrimidine kinase (CTP)
   4-Amino-5-hydroxymethyl-2-methylpyrimidine + CTP -> 4-Amino-2-methyl-5-phosphomethylpyrimidine + CDP + H+  (cytosol)
   Genes: k141_34_18

3. Hydroxymethylpyrimidine kinase (UTP)
   4-Amino-5-hydroxymethyl-2-methylpyrimidine + UTP -> 4-Amino-2-methyl-5-phosphomethylpyrimidine + H+ + UDP  (cytosol)
   Genes: k141_34_18

4. Hydroxymethylpyrimidine kinase (GTP)
   4-Amino-5-hydroxymethyl-2-methylpyrimidine + GTP -> 4-Amino-2-methyl-5-phosphomethylpyrimidine + GDP + H+  (cytosol)
   Genes: k141_34_18

5. Phosphopantothenate-cysteine ligase, EC 6.3.2.5
   D-4'-Phosphopantothenate + CTP + L-Cysteine -> N-((R)-4-Phosphopantothenoyl)-L-cysteine + CDP + H+ + Phosphate  (cytosol)
   Genes: k141_99_22